# Cardiolipin Biosynthesis CL(10:0/14:1(11Z)/22:0/22:0) (PW004470)

Organism: Saccharomyces cerevisiae S288C
Source: YMDB

## Reactions of these enzymes among the pathway's metabolites
1. PA(10:0/14:1(11Z)) + Hydrogen Ion + Cytidine triphosphate => Pyrophosphate + CDP-DG(10:0/14:1(11Z)); enzyme: Phosphatidate cytidylyltransferase (CDS1), Phosphatidate cytidylyltransferase, mitochondrial (TAM41)
2. CDP-DG(10:0/14:1(11Z)) + Glycerol 3-phosphate => PGP(16:0/16:0) + Hydrogen Ion + Cytidine monophosphate; enzyme: CDP-diacylglycerol--glycerol-3-phosphate 3-phosphatidyltransferase (PGS1)
3. PGP(16:0/16:0) + water => phosphate + PG(16:0/16:0); enzyme: Phosphatidylglycerophosphatase GEP4, mitochondrial (GEP4)
4. PG(16:0/16:0) + CDP-DG(22:0/22:0) => Cytidine monophosphate + Hydrogen Ion + CL(10:0/14:1(11Z)/22:0/22:0); enzyme: Cardiolipin synthase (CRD1)
5. CL(10:0/14:1(11Z)/22:0/22:0) => 1-MLCL(0:0/16:0/16:0/16:0); enzyme: Cld1p (N1P9W4)
6. 2-MLCL(16:0/16:0/16:0/0:0) => CL(10:0/14:1(11Z)/22:0/22:0); enzyme: Taz1p (N1NWI7)

## Proteins
Probable 1-acyl-sn-glycerol-3-phosphate acyltransferase (SLC1, YDL052C, P33333); Glycerol-3-phosphate O-acyltransferase 1 (GPT1, YBL011W, P32784); Glycerol-3-phosphate O-acyltransferase 2 (GPT2, YKR067W, P36148); Lysophospholipid acyltransferase (ALE1, YOR175C, Q08548); CDP-diacylglycerol--glycerol-3-phosphate 3-phosphatidyltransferase (PGS1, YCL004W, P25578); Phosphatidate cytidylyltransferase (CDS1, YBR029C, P38221); Cardiolipin synthase (CRD1, YDL142C, Q07560); Lipase 5 (TGL5, YOR081C, Q12043); Lipase 4 (TGL4, YKR089C, P36165); Phosphatidylglycerophosphatase GEP4, mitochondrial (GEP4, YHR100C, P38812); Taz1p (N1NWI7); Cld1p (N1P9W4); Mitochondrial distribution and morphology protein 35 (MDM35, YKL053C-A, O60200); Mitochondrial distribution and morphology protein 10 (MDM10, YAL010C, P18409); Maintenance of mitochondrial morphology protein 1 (MMM1, YLL006W, P41800); Mitochondrial distribution and morphology protein 34 (MDM34, YGL219C, P53083); Phosphatidate cytidylyltransferase, mitochondrial (TAM41, YGR046W, P53230); Protein UPS1, mitochondrial (UPS1, YLR193C, Q05776); Lysophosphatidic acid:oleoyl-CoA acyltransferase 1 (LOA1, YPR139C, Q06508); Mitochondrial distribution and morphology protein 12 (MDM12, YOL009C, Q92328)

## Metabolites
Coenzyme A; Glycerol 3-phosphate; Pyrophosphate; LPA(16:0/0:0); Cytidine triphosphate; Palmityl-CoA; Dihydroxyacetone phosphate; Cytidine monophosphate; NADPH; NADP; hexadec-2-enoyl-CoA; palmitoyl-CoA; hydron; water; phosphate; PA(16:0/16:1(9Z)); CL(10:0/14:1(11Z)/22:0/22:0); 1-MLCL(0:0/16:0/16:0/16:0); 2-MLCL(16:0/16:0/16:0/0:0); CDP-DG(10:0/14:1(11Z)); CDP-DG(22:0/22:0); PA(10:0/14:1(11Z)); PGP(16:0/16:0); PG(16:0/16:0); Glycerone phosphate